D-Glutamine and D-glutamate metabolism in Ruminococcus gauvreauii DSM 19829
Subsystem of . (ModelSEED/MicrobiomeNotebooks), a genome-scale metabolic model of Ruminococcus gauvreauii DSM 19829. It holds 3 reactions and 3 genes.
The model file names no subsystems; reactions are grouped by the subsystem or pathway that their identifiers have in BiGG, VMH, KEGG or MetaCyc, so a group may be only a fragment of its pathway.

- ATP + L-Alanine + UDP-MurNAc -> ADP + Phosphate + H+ + UDP-N-acetylmuramoyl-L-alanine in the cytosol. UDP-N-acetylmuramate:L-alanine ligase (ADP-forming) (EC 6.3.2.8), encoded by DBGIOG_05255.
- ATP + D-Glutamate + UDP-N-acetylmuramoyl-L-alanine -> ADP + Phosphate + H+ + UDP-N-acetylmuramoyl-L-alanyl-D-glutamate in the cytosol. UDP-N-acetylmuramoyl-L-alanine:D-glutamate ligase(ADP-forming) (EC 6.3.2.9), encoded by DBGIOG_14135.
- L-Glutamate <-> D-Glutamate in the cytosol. glutamate racemase (EC 5.1.1.3), encoded by DBGIOG_07865.